One subsystem of GCA_000024265.1 (dienerlab/2026_strain_course), a genome-scale metabolic model of an organism or community that the file does not name: 3 reactions and 1 gene.

1. 3-oxoadipate:NAD+ oxidoreductase, EC 1.3.1.32
   H+ + NADH + Maleylacetate => NAD + 3-Oxoadipate  (cytosol)
   Genes: CP001726_1_1834
   KEGG R02988; MetaNetX MNXR107871

2. 3-oxoadipate:NADP+ oxidoreductase, EC 1.3.1.32
   H+ + NADPH + Maleylacetate => NADP + 3-Oxoadipate  (cytosol)
   Genes: CP001726_1_1834
   KEGG R02989; MetaNetX MNXR107872

3. maleylacetate reductase, EC 1.3.1.32
   H+ + NADH + 5-Methylmaleylacetate => NAD + 2-Methyl-3-oxoadipate  (cytosol)
   Genes: CP001726_1_1834

Subsystem: 4-aminophenol degradation